Citrate cycle (TCA cycle) in Cruoricaptor ignavus
Subsystem of 1118202.5 (emmamglass/ProbioticsAndWomensHealth), a genome-scale metabolic model of Cruoricaptor ignavus. It holds 13 reactions and 14 genes.
The model file names no subsystems; reactions are grouped by the subsystem or pathway that their identifiers have in BiGG, VMH, KEGG or MetaCyc, so a group may be only a fragment of its pathway.
The model names genes by KEGG entries, such as cil:EG358_15620. These are probably homologs, not this organism's own genes.

reaction | equation | compartment | EC | gene rule | PMID
Malate Dehydrogenase (Nad) | L-Malate + NAD <-> NADH + Oxaloacetate + H+ | cytosol | 1.1.1.299, 1.1.1.37 | cil:EG358_15620 | -
Citrate Synthase | H2O + Acetyl-CoA + Oxaloacetate -> Citrate + CoA + H+ | cytosol | 2.3.3.1, 2.3.3.16, 2.3.3.3 | emg:BBD33_05320 | -
Aconitate Hydratase | Citrate <-> H2O + cis-Aconitate | cytosol | 4.2.1.3, 4.2.1.4 | ctak:4412677_01406 | -
Aconitate Hydratase, Cytoplasmic, Putative / Citrate Hydro-Lyase/Aconitase, Putative | cis-Aconitate + H2O <-> Isocitrate | cytosol | 4.2.1.3 | ctak:4412677_01406 | -
Isocitrate:Nadp+ Oxidoreductase | NADP + Isocitrate <-> NADPH + H+ + Oxalosuccinate | cytosol | 1.1.1.42 | ctak:4412677_00751 | -
IDH (ambiguous) | Oxalosuccinate + H+ -> CO2 + 2-Oxoglutarate | cytosol | 1.1.1.42, 4.1.1.- | ctak:4412677_00751 | -
2-Oxoglutarate Dehydrogenase E1 Component, Putative / Oxoglutarate Decarboxylase, Putative / Alpha-Ketoglutaric Dehydrogenase, Putative | 2-Oxoglutarate + TPP + H+ -> 3-Carboxy-1-hydroxypropyl-ThPP + CO2 | cytosol | 1.2.4.2 | ctak:4412677_00588 | -
2-oxoglutarate dehydrogenase E1 component, putative / oxoglutarate decarboxylase, putative / alpha-ketoglutaric dehydrogenase, putative | 3-Carboxy-1-hydroxypropyl-ThPP + Enzyme N6-(lipoyl)lysine <-> TPP + S-Succinyldihydrolipoamide-E | cytosol | 1.2.4.2 | ctak:4412677_00588 | -
2-oxoacid dehydrogenase family protein | Dihydrolipoamide-E + Succinyl-CoA <-> S-Succinyldihydrolipoamide-E + CoA | cytosol | 2.3.1.61 | ctak:4412677_00039 or bcad:DBX24_01790 | -
Fumarate Hydratase | L-Malate <-> H2O + Fumarate | cytosol | 4.2.1.2 | chrs:EAG08_12355 | -
Complex_II | Succinate + Q <-> QH2 + Fumarate | cytosol | 1.3.5.1 | cih:ATE47_13380 or ctak:4412677_01268 or ctak:4412677_01271 | -
Succinate Thiokinase | ATP + CoA + Succinate <-> ADP + Phosphate + Succinyl-CoA | cytosol | 6.2.1.5 | cnr:EB819_06945 or ctak:4412677_02325 | -
Pyruvic Carboxylase | ATP + Pyruvate + H2CO3 -> ADP + Phosphate + Oxaloacetate + H+ | cytosol | 6.4.1.1 | dej:AWY79_12275 | -